Caffeine metabolism in Bacillus subtilis subsp. subtilis str. RO-NN-1
Subsystem of Path2Models BMID000000141547, a genome-scale metabolic model of Bacillus subtilis subsp. subtilis str. RO-NN-1. It holds 1 reaction and 1 gene.
The model assigns no subsystems; reactions are grouped by the KEGG pathway of their KEGG reaction, so a group may be only a fragment of its pathway. Arrows are two-way because the pipeline did not curate directions.

- 2 H2O + 1,3,7-trimethyluric acid + dioxygen ⇌ CO(2) + hydrogen peroxide + 3,6,8-Trimethylallantoin in the intracellular. R07981 (EC 1.7.3.3), encoded by I33_3345.